N-glycan degradation in Escherichia coli 2730350
Subsystem of AGORA2 Escherichia coli 2730350, a genome-scale metabolic model of Escherichia coli 2730350, version 2.01. It holds 7 reactions and 8 genes.

- CMP-N-acetyl-beta-neuraminate(2-) + alpha-N-acetylneuraminosyl-(2->3)-beta-D-galactosyl-(1->4)-beta-D-glucosylceramide(1-) <=> CMP + GD3 + H+ in the cytosol. CMP-N-acetylneuraminate:alpha-N-acetylneuraminyl-2,3-beta-D-galactoside alpha-2,8-N-acetylneuraminyltransferase, encoded by WP_000347235.1 or EC2730350_RS01960.
- alpha-N-Acetylneuraminyl-2,3-beta-D-galactosyl-R + CMP-N-acetyl-beta-neuraminate(2-) <=> alpha-N-Acetylneuraminyl-2,8-alpha-N-acetylneuraminyl-2,3-beta-D- galactosyl-R + CMP + H+ in the cytosol. CMP-N-acetylneuraminate:alpha-N-acetylneuraminyl-2,3-beta-D-galactoside alpha-2,8-N-acetylneuraminyltransferase, encoded by WP_000347235.1 or EC2730350_RS01960.
- N-acetylneuraminate + GT1b <=> GQ1 + H2O in the cytosol. Acylneuraminyl hydrolase, encoded by WP_001740518.1.
- N-acetylneuraminate + D-galactosyl-N-acylsphingosine + H+ <=> N-Acetylneuraminyl-Galactosylceramide + H2O in the cytosol. Acylneuraminyl hydrolase, encoded by WP_001740518.1.
- Dolichyl phosphate D-mannose, human liver homolog + 10 H2O <=> dolichyl phosphate(2-) + 10 H+ + 10 D-Mannose in the cytosol. Dolichyl-beta-D-mannosyl-phosphate dolichylphosphohydrolase, encoded by WP_024169492.1.
- ganglioside GM1 + H2O <=> N-Acetyl-D-galactosaminyl-1,4-beta-N-acetylneuraminyl-2,3-alpha-D- galactosyl-1,4-beta-D-glucosylceramide + D-Galactose in the cytosol. D-Galactosyl-N-acetyl-D-galactosaminyl-(N-acetylneuraminyl)-D- galactosyl-D-glucosylceramide galactohydrolase, encoded by WP_001391070.1 or EC2730350_RS01560.
- D-Galactosyl-1,4-beta-D-glucosyl-R + UDP-D-galactose(2-) <=> D-Galactosyl-1,3-beta-D-galactosyl-1,4-beta-D-glucosyl-R + H+ + UDP in the cytosol. UDP-alpha-D-galactose:D-galactosyl-(1->4)-beta-D-glucosyl-R 3-beta-galactosyltransferase, encoded by EC2730350_RS00840 or WP_000166360.1.

Genes: WP_000347235.1, EC2730350_RS01960, WP_001740518.1, WP_024169492.1, WP_001391070.1, EC2730350_RS01560, EC2730350_RS00840, WP_000166360.1